Geraniol degradation in Burkholderia pseudomallei MSHR346
Subsystem of Path2Models BMID000000140748, a genome-scale metabolic model of Burkholderia pseudomallei MSHR346. It holds 6 reactions and 8 genes.
The model assigns no subsystems; reactions are grouped by the KEGG pathway of their KEGG reaction, so a group may be only a fragment of its pathway. Arrows are two-way because the pipeline did not curate directions.

reaction | equation | compartment | EC | gene rule | PMID
MNXR17834_i: 3-methylcrotonyl-CoA:acetyl-CoA C-acyltransferase | CoA + 5-methyl-3-oxo-4-hexenoyl-CoA ⇌ acetyl-CoA(4-) + 3-methylbut-2-enoyl-CoA | intracellular | 2.3.1.16 | GBP346_A0609 | -
MNXR60653_i: 7-methyl-3-oxo-6-octenoyl-CoA:acetyl-CoA C-acyltransferase | CoA + 7-methyl-3-oxooct-6-enoyl-CoA OK ⇌ acetyl-CoA(4-) + 5-methylhex-4-enoyl-CoA | intracellular | 2.3.1.-, 2.3.1.16 | GBP346_A0609 | -
MNXR60654_i: R08092 | FADH2 + (2E)-5-methylhexa-2,4-dienoyl-CoA ⇌ 5-methylhex-4-enoyl-CoA + FAD | intracellular | 1.3.99.- | GBP346_A0380 or GBP346_A0607 or GBP346_A1331 | -
MNXR17833_i: 3-hydroxy-5-methylhex-4-enoyl-CoA:NAD+ oxidoreductase | H(+) + NADH(2-) + 5-methyl-3-oxo-4-hexenoyl-CoA ⇌ 3-hydroxy-5-methylhex-4-enoyl-CoA + NAD(+) | intracellular | 1.1.1.35 | GBP346_A4262 | -
MNXR17832_i: 3-hydroxy-5-methylhex-4-enoyl-CoA hydro-lyase | H2O + (2E)-5-methylhexa-2,4-dienoyl-CoA ⇌ 3-hydroxy-5-methylhex-4-enoyl-CoA | intracellular | 4.2.1.-, 4.2.1.17 | GBP346_A0347 or GBP346_A3718 or GBP346_A4262 | -
MNXR56735_i: 3-hydroxy-3-(4-methylpent-3-en-1-yl)glutaryl-CoA acetate-lyase (7-methyl-3-oxooct-6-enoyl-CoA-forming) | 4 H(+) + acetate + 7-methyl-3-oxooct-6-enoyl-CoA OK ⇌ 4 H(+) + 3-hydroxy-3-(4-methylpent-3-en-1-yl)glutaryl-CoA(5-) | intracellular | 4.1.3.26, 4.1.3.4 | GBP346_A0272 | -